model (SysBioChalmers/EnzymeConstrained_humanModels): Glucocorticoid biosynthesis
Organism: Homo sapiens
10 reactions and 6 genes.

1. 3Beta-Hydroxy-Delta5-Steroid Dehydrogenase, EC 1.1.1.145
   NAD+ + pregnenolone => H+ + NADH + pregn-5-ene-3,20-dione  (cytosol)
   Genes: HSD3B1 or HSD3B2
   Evidence: PMID 2243100, 2770297, 1944309, 12832414

2. Steroid Delta-Isomerase, EC 5.3.3.1
   pregn-5-ene-3,20-dione => progesterone  (cytosol)
   Genes: HSD3B1 or HSD3B2
   Evidence: PMID 2243100, 2770297, 1944309, 12832414

3. Steroid 17Alpha-Monooxygenase, EC 1.14.99.9
   H+ + NADPH + O2 + progesterone => 17alpha-hydroxyprogesterone + H2O + NADP+  (cytosol)
   Genes: CYP17A1
   Evidence: PMID 10406467

4. HMR_1985, EC 1.14.99.-
   17alpha-hydroxyprogesterone + NADPH + O2 => 4-androstene-3,17-dione + acetate + H2O + NADP+  (cytosol)
   Genes: CYP17A1 or BCO2
   Evidence: PMID 7578007, 10049998

5. Steroid 21-Monooxygenase, EC 1.14.99.10
   17alpha-hydroxyprogesterone + H+ + NADPH + O2 => 11-deoxycortisol + H2O + NADP+  (cytosol)
   Genes: CYP21A2
   Evidence: PMID 3487786, 3038528

6. HMR_1987, EC 1.14.99.-
   17alpha-hydroxyprogesterone + NADPH + O2 <=> 4-androstene-3,17-dione + acetate + H2O + NADP+  (endoplasmic reticulum)
   Genes: CYP17A1 or BCO2
   Evidence: PMID 7578007, 10049998

7. 11Beta-Hydroxysteroid Dehydrogenase, EC 1.1.1.146
   cortisol + NADP+ => cortisone + H+ + NADPH  (cytosol)
   Genes: HSD11B1
   Evidence: PMID 1885595

8. HMR_1999, EC 1.14.15.4, 1.14.99.9
   cortisol + H+ + NADPH + O2 => 11beta-hydroxyandrost-4-ene-3,17-dione + acetate + H2O + NADP+  (cytosol)
   Genes: CYP17A1 or BCO2
   Evidence: PMID 10049998

9. HMR_2000, EC 1.14.15.4, 1.14.99.-
   cortisol + H+ + NADPH + O2 => 11beta-hydroxyandrost-4-ene-3,17-dione + acetate + H2O + NADP+  (mitochondria)
   Genes: CYP17A1 or BCO2
   Evidence: PMID 10049998

10. HMR_2001, EC 1.14.15.4, 1.14.99.-
   cortisol + H+ + NADPH + O2 => 11beta-hydroxyandrost-4-ene-3,17-dione + acetate + H2O + NADP+  (endoplasmic reticulum)
   Genes: CYP17A1 or BCO2
   Evidence: PMID 10049998